Psychrobacter_sp_S23_bc19_testmultiplegenomes (TheMEMOLab/SalmonMicrobialGenomeAtlas_SMGA): Pantothenate and CoA biosynthesis
Organism: an organism or community that the file does not name
12 reactions and 7 genes.
The model file names no subsystems; reactions are grouped by the subsystem or pathway that their identifiers have in BiGG, VMH, KEGG or MetaCyc, so a group may be only a fragment of its pathway.

1. ATP pantothenate 4 phosphotransferase (R_rxn02128), EC 2.7.1.33, 2.7.1.34
   ATP + Pantetheine → H+ + ADP + Pantetheine 4'-phosphate  (cytosol)
   Genes: Psychrobacter_sp._S23_bc19__testmultiplegenomes.RAST.CDS.2411

2. ATP pantetheine 4 phosphate adenylyltransferase (R_rxn02175), EC 2.7.7.3
   ATP + Pantetheine 4'-phosphate → Diphosphate + Dephospho-CoA  (cytosol)
   Genes: Psychrobacter_sp._S23_bc19__testmultiplegenomes.RAST.CDS.2395

3. ATP dephospho CoA 3 phosphotransferase (R_rxn00100), EC 2.7.1.24
   ATP + Dephospho-CoA → H+ + ADP + CoA  (cytosol)
   Genes: Psychrobacter_sp._S23_bc19__testmultiplegenomes.RAST.CDS.2792

4. Acyl carrier protein 4 pantetheine phosphohydrolase (R_rxn06022), EC 3.1.4.14
   2 H+ + Pantetheine 4'-phosphate + Apoprotein → H2O + ACP  (cytosol)
   Genes: unknown gene

5. 2 3 Dihydroxy 3 methylbutanoate NADP plus oxidoreductase isomerizing (R_rxn02186), EC 1.1.1.86
   H+ + NADPH + alac_S ⇌ NADP+ + (R)-2,3-Dihydroxy-3-methylbutanoate  (cytosol)
   Genes: Psychrobacter_sp._S23_bc19__testmultiplegenomes.RAST.CDS.2191

6. 2 3 Dihydroxy 3 methylbutanoate hydro lyase (R_rxn00898), EC 4.2.1.9
   (R)-2,3-Dihydroxy-3-methylbutanoate → H2O + 3-Methyl-2-oxobutanoate  (cytosol)
   Genes: Psychrobacter_sp._S23_bc19__testmultiplegenomes.RAST.CDS.953

7. 5 10 Methylenetetrahydrofolate 3 methyl 2 oxobutanoate hydroxymethyltransferase (R_rxn00912), EC 2.1.2.11
   H2O + 5,10-Methylenetetrahydrofolate + 3-Methyl-2-oxobutanoate ⇌ 5,6,7,8-Tetrahydrofolate + 2-Dehydropantoate  (cytosol)
   Genes: Psychrobacter_sp._S23_bc19__testmultiplegenomes.RAST.CDS.2692

8. ATP pantothenate 4 phosphotransferase (R_rxn03047), EC 2.7.1.33
   ATP + N-[(R)-pantothenoyl]-L-cysteinate → H+ + ADP + N-((R)-4-Phosphopantothenoyl)-L-cysteine  (cytosol)
   Genes: Psychrobacter_sp._S23_bc19__testmultiplegenomes.RAST.CDS.2411

9. N R 4 Phosphopantothenoyl L cysteine carboxy lyase (R_rxn02341), EC 4.1.1.36
   H+ + N-((R)-4-Phosphopantothenoyl)-L-cysteine → CO2 + Pantetheine 4'-phosphate  (cytosol)
   Genes: Psychrobacter_sp._S23_bc19__testmultiplegenomes.RAST.CDS.207

10. ATP pantothenate 4 phosphotransferase (R_rxn12510), EC 2.7.1.33
   ATP + pnto_R → H+ + ADP + D-4'-Phosphopantothenate  (cytosol)
   Genes: Psychrobacter_sp._S23_bc19__testmultiplegenomes.RAST.CDS.2411

11. 4 Phosphopantothenate L cysteine ligase (R_rxn09177), EC 6.3.2.5
   CTP + L-Cysteine + D-4'-Phosphopantothenate → 2 H+ + Diphosphate + CMP + N-((R)-4-Phosphopantothenoyl)-L-cysteine  (cytosol)
   Genes: Psychrobacter_sp._S23_bc19__testmultiplegenomes.RAST.CDS.207

12. 4 Phosphopantothenate L cysteine ligase (R_rxn12512), EC 6.3.2.5, 6.3.2.51
   ATP + L-Cysteine + D-4'-Phosphopantothenate → 2 H+ + Diphosphate + AMP + N-((R)-4-Phosphopantothenoyl)-L-cysteine  (cytosol)
   Genes: Psychrobacter_sp._S23_bc19__testmultiplegenomes.RAST.CDS.207

Genes: Psychrobacter_sp._S23_bc19__testmultiplegenomes.RAST.CDS.2792, Psychrobacter_sp._S23_bc19__testmultiplegenomes.RAST.CDS.953, Psychrobacter_sp._S23_bc19__testmultiplegenomes.RAST.CDS.2692, Psychrobacter_sp._S23_bc19__testmultiplegenomes.RAST.CDS.2411, Psychrobacter_sp._S23_bc19__testmultiplegenomes.RAST.CDS.2395, Psychrobacter_sp._S23_bc19__testmultiplegenomes.RAST.CDS.2191, Psychrobacter_sp._S23_bc19__testmultiplegenomes.RAST.CDS.207